KDO2-Lipid A biosynthesis in Escherichia coli K-12
Subsystem of Escherichia_coli_K12_SEED_model (ErlonMendes/Engenharia-Quimica-MATLAB), a genome-scale metabolic model of Escherichia coli K-12. It holds 15 reactions and 15 genes.

- UDP-N-acetylglucosamine + HMA → UDP-3-O-(beta-hydroxymyristoyl)-N-acetylglucosamine + ACP in the cytosol. (R)-3-Hydroxytetradecanoly-[acyl-carrier-protein]:UDP-N-acetyl- (EC 2.3.1.129), encoded by peg.181.
- H2O + UDP-3-O-(beta-hydroxymyristoyl)-N-acetylglucosamine ⇌ Acetate + UDP-3-O-(beta-hydroxymyristoyl)-D-glucosamine in the cytosol. UDP-3-O-acetylglucosamine deacetylase (EC 3.5.1.-), encoded by peg.97.
- UDP-3-O-(beta-hydroxymyristoyl)-D-glucosamine + HMA → H+ + UDP-2,3-bis(3-hydroxytetradecanoyl)glucosamine + ACP in the cytosol. UDP-3-O-(3-hydroxymyristoyl)glucosamine acyltransferase (EC 2.3.1.-), encoded by peg.179.
- UDP-2,3-bis(3-hydroxytetradecanoyl)glucosamine + Lipid X ⇌ UDP + Lipid A disaccharide in the cytosol. UDP-2,3-bis(3-hydroxytetradecanoyl)-beta-D-glucosamine:2,3-bis-(3- (EC 2.4.1.182), encoded by peg.182.
- ATP + Lipid A disaccharide ⇌ ADP + Lipid IV(A) in the cytosol. ATP:2,3,2',3'-tetrakis(3-hydroxytetradecanoyl)-D-glucosaminyl-beta- (EC 2.7.1.130), encoded by peg.900.
- CMP-KDO + Lipid IV(A) ⇌ CMP + KDO-lipid IV(A) in the cytosol. 3-deoxy-D-manno-octulosonic acid transferase (EC 2.-.-.-), encoded by peg.3569.
- CMP-KDO + KDO-lipid IV(A) ⇌ CMP + kdo2-lipid iva in the cytosol. 3-deoxy-D-manno-octulosonic acid transferase (EC 2.-.-.-), encoded by peg.3569.
- kdo2-lipid iva + Dodecanoyl-ACP → Lauroyl-KDO2-lipid IV(A) + ACP in the cytosol. Endotoxin Synthesis (lauroyl transferase) (EC 2.3.1.-), encoded by (peg.1039) or (peg.2351).
- Lauroyl-KDO2-lipid IV(A) + Myristoyl-ACP → kdo2-lipid a + ACP in the cytosol. Endotoxin Synthesis (myristoyl transferase) (EC 2.3.1.-), encoded by peg.1839.
- H2O + UDP-2,3-bis(3-hydroxytetradecanoyl)glucosamine → UMP + Lipid X in the cytosol. UDP-2,3-bis(3-hydroxytetradecanoyl)glucosamine diphosphatase (EC 3.6.1.-), encoded by peg.521.
- H2O + Phosphoenolpyruvate + D-Arabinose5-phosphate → Phosphate + H+ + 3-Deoxy-D-manno-octulosonate8-phosphate in the cytosol. 2-Dehydro-3-deoxy-D-octonate-8-phosphate (EC 4.1.2.16), encoded by peg.1201.
- H2O + 3-Deoxy-D-manno-octulosonate8-phosphate → Phosphate + H+ + KDO in the cytosol. 3-Deoxy-D-manno-octulosonate-8-phosphate 8-phosphohydrolase (EC 3.1.3.45), encoded by peg.3141.
- CTP + KDO → PPi + CMP-KDO in the cytosol. CTP:3-deoxy-D-manno-octulosonate cytidylyltransferase (EC 2.7.7.38), encoded by peg.903.
- UDP-N-acetylglucosamine ⇌ UDP-N-acetyl-D-galactosamine in the cytosol. UDP-N-acetyl-D-glucosamine 4-epimerase (EC 5.1.3.7), encoded by peg.745.
- D-Arabinose5-phosphate ⇌ D-Ribulose5-phosphate in the cytosol. D-Arabinose-5-phosphate ketol-isomerase (EC 5.3.1.13), encoded by peg.3140.

Genes: peg.181, peg.1201, peg.3569, peg.3141, peg.1839, peg.97, peg.182, peg.521, peg.1039, peg.2351, peg.900, peg.745, peg.903, peg.3140, peg.179